Cardiolipin Biosynthesis CL(14:0/16:0/a-17:0/20:0) (SMP0274383)

Organism: Mus musculus
Category: Metabolite Pathway / Metabolic

Description:
Cardiolipin (CL) is an important component of the inner mitochondrial membrane where it constitutes about 20% of the total lipid composition. It is essential for the optimal function of numerous enzymes that are involved in mitochondrial energy metabolism (Wikipedia). Cardiolipin biosynthesis occurs mainly in the mitochondria, but there also exists an alternative synthesis route for CDP-diacylglycerol that takes place in the endoplasmic reticulum. This second route may supplement this pathway. All membrane-localized enzymes are coloured dark green in the image. First, dihydroxyacetone phosphate (or glycerone phosphate) from glycolysis is used by the cytosolic enzyme glycerol-3-phosphate dehydrogenase [NAD(+)] to synthesize sn-glycerol 3-phosphate. Second, the mitochondrial outer membrane enzyme glycerol-3-phosphate acyltransferase esterifies an acyl-group to the sn-1 position of sn-glycerol 3-phosphate to form 1-acyl-sn-glycerol 3-phosphate (lysophosphatidic acid or LPA). Third, the enzyme 1-acyl-sn-glycerol-3-phosphate acyltransferase converts LPA into phosphatidic acid (PA or 1,2-diacyl-sn-glycerol 3-phosphate) by esterifying an acyl-group to the sn-2 position of the glycerol backbone. PA is then transferred to the inner mitochondrial membrane to continue cardiolipin synthesis. Fourth, magnesium-dependent phosphatidate cytidylyltransferase catalyzes the conversion of PA into CDP-diacylglycerol. Fifth, CDP-diacylglycerol--glycerol-3-phosphate 3-phosphatidyltransferase synthesizes phosphatidylglycerophosphate (PGP). Sixth, phosphatidylglycerophosphatase and protein-tyrosine phosphatase dephosphorylates PGP to form phosphatidylglycerol (PG). Last, cardiolipin synthase catalyzes the synthesis of cardiolipin by transferring a phosphatidyl group from a second CDP-diacylglycerol to PG. It requires a divalent metal cation cofactor.

References:
PMID 3027100, PMID 3755721, PMID 3015943, PMID 1721057, PMID 16682971, PMID 16141072